KBase model GCF_000018265.1: Glycerophospholipid metabolism
Organism: Salinispora arenicola CNS-205
90 reactions and 16 genes.
The model file names no subsystems; reactions are grouped by the subsystem or pathway that their identifiers have in BiGG, VMH, KEGG or MetaCyc, so a group may be only a fragment of its pathway.

1. Lysophospholipase L1 (2-acylglycerophosphoethanolamine, n-C16:1) (periplasm), EC 3.1.1.5
   H2O + 1-Acyl-sn-glycero-3-phosphoethanolamine hexadec-9-enoyl <-> H+ + Glycerophosphoethanolamine + hexadecenoate  (cytosol)
   Genes: SARE_RS19190

2. Lysophospholipase L2 (2-acylglycerophosphoethanolamine, n-C12:0), EC 3.1.1.5
   H2O + 2-Acyl-sn-glycero-3-phosphoethanolamine dodecanoyl <-> H+ + Glycerophosphoethanolamine + ddca  (cytosol)
   Genes: SARE_RS19190

3. Lysophospholipase L1 (2-acylglycerophosphoethanolamine, n-C18:1) (periplasm), EC 3.1.1.5
   H2O + L-2-Lysophosphatidylethanolamine <-> H+ + Glycerophosphoethanolamine + octadecenoate  (cytosol)
   Genes: SARE_RS19190

4. Lysophospholipase L2 (2-acylglycerophosphoethanolamine, n-C16:0), EC 3.1.1.5
   H2O + 2-Acyl-sn-glycero-3-phosphoethanolamine (n-C16:0) <-> H+ + Palmitate + Glycerophosphoethanolamine  (cytosol)
   Genes: SARE_RS19190

5. Lysophospholipase L1 (2-acylglycerophosphotidate, n-C16:0) (periplasm), EC 3.1.1.5
   H2O + 1-hexadecanoyl-sn-glycerol 3-phosphate <-> 2 H+ + Glycerol-3-phosphate + Palmitate  (cytosol)
   Genes: SARE_RS19190

6. Lysophospholipase L2 (2-acylglycerophosphotidate, n-C12:0), EC 3.1.1.5
   H2O + 2-dodecanoyl-sn-glycerol 3-phosphate <-> 2 H+ + Glycerol-3-phosphate + ddca  (cytosol)
   Genes: SARE_RS19190

7. Lysophospholipase L1 (2-acylglycerophosphotidate, n-C12:0) (periplasm), EC 3.1.1.5
   H2O + 1-dodecanoyl-sn-glycerol 3-phosphate <-> H+ + Glycerol-3-phosphate + ddca  (cytosol)
   Genes: SARE_RS19190

8. Lysophospholipase L2 (2-acylglycerophosphotidate, n-C18:1), EC 3.1.1.5
   H2O + 2-octadec-11-enoyl-sn-glycerol 3-phosphate <-> 2 H+ + Glycerol-3-phosphate + octadecenoate  (cytosol)
   Genes: SARE_RS19190

9. Lysophospholipase L1 (2-acylglycerophosphotidate, n-C18:1) (periplasm), EC 3.1.1.5
   H2O + 1-octadec-11-enoyl-sn-glycerol 3-phosphate <-> 2 H+ + Glycerol-3-phosphate + octadecenoate  (cytosol)
   Genes: SARE_RS19190

10. sn-Glycerol-3-phosphate:NADP+ 2-oxidoreductase, EC 1.1.1.94
   NADP + Glycerol-3-phosphate <-> NADPH + H+ + Glycerone-phosphate  (cytosol)
   Genes: SARE_RS05745

11. sn-Glycerol-3-phosphate:NAD+ 2-oxidoreductase, EC 1.1.1.8, 1.1.1.94
   NAD + Glycerol-3-phosphate <-> NADH + H+ + Glycerone-phosphate  (cytosol)
   Genes: SARE_RS05745

12. glycerol-3-phosphate acyltransferase (C18:0), EC 2.3.1.15
   H+ + Glycerol-3-phosphate + Octadecanoyl-ACP -> ACP + 1-octadecanoyl-sn-glycerol 3-phosphate  (cytosol)
   Genes: SARE_RS05840

13. Lysophospholipase L1 (2-acylglycerophosphotidate, n-C18:0) (periplasm), EC 3.1.1.5
   H2O + 1-octadecanoyl-sn-glycerol 3-phosphate <-> H+ + Glycerol-3-phosphate + ocdca  (cytosol)
   Genes: SARE_RS19190

14. Phosphatidylglycerol synthase (n-C16:0), EC 2.7.8.5
   Glycerol-3-phosphate + CDP-1,2-dihexadecanoylglycerol <-> CMP + Phosphatidylglycerophosphate dihexadecanoyl  (cytosol)
   Genes: SARE_RS16955 and SARE_RS08755 and SARE_RS12375 and SARE_RS06685

15. Phosphatidylglycerol synthase (n-C18:1), EC 2.7.8.5
   Glycerol-3-phosphate + CDP-1,2-dioctadec-11-enoylglycerol <-> CMP + Phosphatidylglycerophosphate dioctadec-11-enoyl  (cytosol)
   Genes: SARE_RS16955 and SARE_RS08755 and SARE_RS12375 and SARE_RS06685

16. Lysophospholipase L2 (2-acylglycerophosphotidate, n-C18:0), EC 3.1.1.5
   H2O + 2-octadecanoyl-sn-glycerol 3-phosphate <-> 2 H+ + Glycerol-3-phosphate + ocdca  (cytosol)
   Genes: SARE_RS19190

17. Lysophospholipase L2 (2-acylglycerophosphotidate, n-C16:1), EC 3.1.1.5
   H2O + 2-hexadec-9-enoyl-sn-glycerol 3-phosphate <-> 2 H+ + Glycerol-3-phosphate + hexadecenoate  (cytosol)
   Genes: SARE_RS19190

18. glycerol-3-phosphate acyltransferase (C12:0), EC 2.3.1.15
   Glycerol-3-phosphate + Dodecanoyl-ACP -> ACP + 1-dodecanoyl-sn-glycerol 3-phosphate  (cytosol)
   Genes: SARE_RS05840

19. 1-tetradecanoyl-sn-glycerol 3-phosphate O-acyltransferase (n-C12:0), EC 2.3.1.51
   H+ + Dodecanoyl-ACP + 1-dodecanoyl-sn-glycerol 3-phosphate -> ACP + 1,2-didodecanoyl-sn-glycerol 3-phosphate  (cytosol)
   Genes: SARE_RS05740 and SARE_RS19235 and SARE_RS18830 and SARE_RS19860

20. CDP-diacylglycerol synthetase (n-C12:0), EC 2.7.7.41
   CTP + 1,2-didodecanoyl-sn-glycerol 3-phosphate <-> PPi + H+ + CDP-1,2-didodecanoylglycerol  (cytosol)
   Genes: SARE_RS06110

21. Phosphatidylserine syntase (n-C12:0), EC 2.7.8.8
   L-Serine + CDP-1,2-didodecanoylglycerol -> CMP + 2 H+ + phosphatidylserine didodecanoyl  (cytosol)
   Genes: SARE_RS20610

22. Phosphatidylserine decarboxylase (n-C12:0), EC 4.1.1.65
   2 H+ + phosphatidylserine didodecanoyl <-> CO2 + phosphatidylethanolamine didodecanoyl  (cytosol)
   Genes: SARE_RS20605

23. Phosphatidylglycerol synthase (n-C12:0), EC 2.7.8.5
   Glycerol-3-phosphate + CDP-1,2-didodecanoylglycerol <-> CMP + Phosphatidylglycerophosphate didodecanoyl  (cytosol)
   Genes: SARE_RS16955 and SARE_RS08755 and SARE_RS12375 and SARE_RS06685

24. Phosphatidylglycerol synthase (n-C18:0), EC 2.7.8.5
   Glycerol-3-phosphate + CDP-1,2-dioctadecanoylglycerol <-> CMP + Phosphatidylglycerophosphate dioctadecanoyl  (cytosol)
   Genes: SARE_RS16955 and SARE_RS08755 and SARE_RS12375 and SARE_RS06685

25. phosphatidylglycerol phosphate phosphatase (n-C18:0), EC 3.1.3.27
   H2O + Phosphatidylglycerophosphate dioctadecanoyl -> Phosphate + H+ + Phosphatidylglycerol dioctadecanoyl  (cytosol)

26. Lysophospholipase L2 (2-acylglycerophosphotidate, n-C16:0), EC 3.1.1.5
   H2O + 2-hexadecanoyl-sn-glycerol 3-phosphate <-> 2 H+ + Glycerol-3-phosphate + Palmitate  (cytosol)
   Genes: SARE_RS19190

27. glycerol-3-phosphate acyltransferase (C14:0), EC 2.3.1.15
   Glycerol-3-phosphate + Myristoyl-ACP -> ACP + 1-tetradecanoyl-sn-glycerol 3-phosphate  (cytosol)
   Genes: SARE_RS05840

28. 1-tetradecanoyl-sn-glycerol 3-phosphate O-acyltransferase (n-C14:0), EC 2.3.1.51
   H+ + Myristoyl-ACP + 1-tetradecanoyl-sn-glycerol 3-phosphate -> ACP + 1,2-ditetradecanoyl-sn-glycerol 3-phosphate  (cytosol)
   Genes: SARE_RS18830 and SARE_RS19235 and SARE_RS05740 and SARE_RS19860

29. CDP-diacylglycerol synthetase (n-C14:0), EC 2.7.7.41
   CTP + 1,2-ditetradecanoyl-sn-glycerol 3-phosphate <-> PPi + H+ + CDP-1,2-ditetradecanoylglycerol  (cytosol)
   Genes: SARE_RS06110

30. Phosphatidylserine syntase (n-C14:0), EC 2.7.8.8
   L-Serine + CDP-1,2-ditetradecanoylglycerol -> CMP + 2 H+ + phosphatidylserine ditetradecanoyl  (cytosol)
   Genes: SARE_RS20610

31. Phosphatidylserine decarboxylase (n-C14:0), EC 4.1.1.65
   2 H+ + phosphatidylserine ditetradecanoyl <-> CO2 + phosphatidylethanolamine ditetradecanoyl  (cytosol)
   Genes: SARE_RS20605

32. Phosphatidylglycerol synthase (n-C14:0), EC 2.7.8.5
   Glycerol-3-phosphate + CDP-1,2-ditetradecanoylglycerol <-> CMP + Phosphatidylglycerophosphate ditetradecanoyl  (cytosol)
   Genes: SARE_RS16955 and SARE_RS08755 and SARE_RS12375 and SARE_RS06685

33. Lysophospholipase L1 (2-acylglycerophosphotidate, n-C14:0) (periplasm), EC 3.1.1.5
   H2O + 1-tetradecanoyl-sn-glycerol 3-phosphate <-> H+ + Glycerol-3-phosphate + Myristic acid  (cytosol)
   Genes: SARE_RS19190

34. glycerol-3-phosphate acyltransferase (C18:1), EC 2.3.1.15
   2 H+ + Glycerol-3-phosphate + Octadecenoyl-ACP -> ACP + 1-octadec-11-enoyl-sn-glycerol 3-phosphate  (cytosol)
   Genes: SARE_RS05840

35. 1-octadec-7-enoyl-sn-glycerol 3-phosphate O-acyltransferase (n-C18:1), EC 2.3.1.51
   H+ + Octadecenoyl-ACP + 1-octadec-11-enoyl-sn-glycerol 3-phosphate -> ACP + 1,2-dioctadec-11-enoyl-sn-glycerol 3-phosphate  (cytosol)
   Genes: SARE_RS18830 and SARE_RS05740 and SARE_RS19235 and SARE_RS19860

36. CDP-diacylglycerol synthetase (n-C18:1), EC 2.7.7.41
   CTP + 1,2-dioctadec-11-enoyl-sn-glycerol 3-phosphate <-> PPi + H+ + CDP-1,2-dioctadec-11-enoylglycerol  (cytosol)
   Genes: SARE_RS06110

37. Phosphatidylserine syntase (n-C18:1), EC 2.7.8.8
   L-Serine + CDP-1,2-dioctadec-11-enoylglycerol -> CMP + 2 H+ + phosphatidylserine dioctadec-11-enoyl  (cytosol)
   Genes: SARE_RS20610

38. Phosphatidylserine decarboxylase (n-C18:1), EC 4.1.1.65
   2 H+ + phosphatidylserine dioctadec-11-enoyl <-> CO2 + phosphatidylethanolamine dioctadec-11-enoyl  (cytosol)
   Genes: SARE_RS20605

39. Phosphatidylglycerol synthase (n-C14:1), EC 2.7.8.5
   Glycerol-3-phosphate + CDP-1,2-ditetradec-7-enoylglycerol <-> CMP + Phosphatidylglycerophosphate ditetradec-7-enoyl  (cytosol)
   Genes: SARE_RS16955 and SARE_RS08755 and SARE_RS12375 and SARE_RS06685

40. Lysophospholipase L2 (2-acylglycerophosphotidate, n-C14:0), EC 3.1.1.5
   H2O + 2-tetradecanoyl-sn-glycerol 3-phosphate <-> 2 H+ + Glycerol-3-phosphate + Myristic acid  (cytosol)
   Genes: SARE_RS19190

41. glycerol-3-phosphate acyltransferase (C14:1), EC 2.3.1.15
   2 H+ + Glycerol-3-phosphate + Tetradecenoyl-ACP -> ACP + 1-tetradec-7-enoyl-sn-glycerol 3-phosphate  (cytosol)
   Genes: SARE_RS05840

42. Lysophospholipase L1 (2-acylglycerophosphotidate, n-C14:1) (periplasm), EC 3.1.1.5
   H2O + 1-tetradec-7-enoyl-sn-glycerol 3-phosphate -> 2 H+ + Glycerol-3-phosphate + tetradecenoate  (cytosol)
   Genes: SARE_RS19190

43. glycerol-3-phosphate acyltransferase (C16:1), EC 2.3.1.15
   2 H+ + Glycerol-3-phosphate + Hexadecenoyl-ACP -> ACP + 1-hexadec-9-enoyl-sn-glycerol 3-phosphate  (cytosol)
   Genes: SARE_RS05840

44. 1-hexadec-7-enoyl-sn-glycerol 3-phosphate O-acyltransferase (n-C16:1), EC 2.3.1.51
   H+ + Hexadecenoyl-ACP + 1-hexadec-9-enoyl-sn-glycerol 3-phosphate -> ACP + 1,2-dihexadec-9-enoyl-sn-glycerol 3-phosphate  (cytosol)
   Genes: SARE_RS18830 and SARE_RS05740 and SARE_RS19235 and SARE_RS19860

45. CDP-diacylglycerol synthetase (n-C16:1), EC 2.7.7.41
   CTP + 1,2-dihexadec-9-enoyl-sn-glycerol 3-phosphate <-> PPi + H+ + CDP-1,2-dihexadec-9-enoylglycerol  (cytosol)
   Genes: SARE_RS06110

46. Phosphatidylserine syntase (n-C16:1), EC 2.7.8.8
   L-Serine + CDP-1,2-dihexadec-9-enoylglycerol -> CMP + 2 H+ + phosphatidylserine dihexadec-9-enoyl  (cytosol)
   Genes: SARE_RS20610

47. Phosphatidylserine decarboxylase (n-C16:1), EC 4.1.1.65
   2 H+ + phosphatidylserine dihexadec-9-enoyl <-> CO2 + phosphatidylethanolamine dihexadec-9enoyl  (cytosol)
   Genes: SARE_RS20605

48. Phosphatidylglycerol synthase (n-C16:1), EC 2.7.8.5
   Glycerol-3-phosphate + CDP-1,2-dihexadec-9-enoylglycerol <-> CMP + Phosphatidylglycerophosphate dihexadec-9-enoyl  (cytosol)
   Genes: SARE_RS16955 and SARE_RS08755 and SARE_RS12375 and SARE_RS06685

49. Lysophospholipase L1 (2-acylglycerophosphotidate, n-C16:1) (periplasm), EC 3.1.1.5
   H2O + 1-hexadec-9-enoyl-sn-glycerol 3-phosphate <-> 2 H+ + Glycerol-3-phosphate + hexadecenoate  (cytosol)
   Genes: SARE_RS19190

50. glycerol-3-phosphate acyltransferase (C16:0), EC 2.3.1.15
   2 H+ + Glycerol-3-phosphate + Palmitoyl-ACP -> ACP + 1-hexadecanoyl-sn-glycerol 3-phosphate  (cytosol)
   Genes: SARE_RS05840

51. 1-hexadecanoyl-sn-glycerol 3-phosphate O-acyltransferase (n-C16:0), EC 2.3.1.51
   H+ + Palmitoyl-ACP + 1-hexadecanoyl-sn-glycerol 3-phosphate -> ACP + 1,2-dihexadecanoyl-sn-glycerol 3-phosphate  (cytosol)
   Genes: SARE_RS18830 and SARE_RS05740 and SARE_RS19235 and SARE_RS19860

52. CDP-diacylglycerol synthetase (n-C16:0), EC 2.7.7.41
   CTP + 1,2-dihexadecanoyl-sn-glycerol 3-phosphate <-> PPi + H+ + CDP-1,2-dihexadecanoylglycerol  (cytosol)
   Genes: SARE_RS06110

53. Phosphatidylserine syntase (n-C16:0), EC 2.7.8.8
   L-Serine + CDP-1,2-dihexadecanoylglycerol -> CMP + 2 H+ + phosphatidylserine dihexadecanoyl  (cytosol)
   Genes: SARE_RS20610

54. Phosphatidylserine decarboxylase (n-C16:0), EC 4.1.1.65
   2 H+ + phosphatidylserine dihexadecanoyl <-> CO2 + phosphatidylethanolamine dihexadecanoyl  (cytosol)
   Genes: SARE_RS20605

55. Lysophospholipase L1 (2-acylglycerophosphoglycerol, n-C16:1) (periplasm), EC 3.1.1.5
   H2O + 1-Acyl-sn-glycero-3-phosphoglycerol hexadec-9-enoyl <-> H+ + Glycerophosphoglycerol + hexadecenoate  (cytosol)
   Genes: SARE_RS19190

56. Glycerophosphodiester phosphodiesterase (Glycerophosphoglycerol), EC 3.1.4.46
   H2O + Glycerophosphoglycerol -> H+ + Glycerol-3-phosphate + Glycerol  (cytosol)
   Genes: SARE_RS24560 and SARE_RS12170

57. Lysophospholipase L2 (2-acylglycerophosphoglycerol, n-C12:0), EC 3.1.1.5
   H2O + 2-Acyl-sn-glycero-3-phosphoglycerol dodecanoyl <-> H+ + ddca + Glycerophosphoglycerol  (cytosol)
   Genes: SARE_RS19190

58. Lysophospholipase L1 (2-acylglycerophosphoethanolamine, n-C12:0) (periplasm), EC 3.1.1.5
   H2O + 1-Acyl-sn-glycero-3-phosphoethanolamine dodecanoyl <-> H+ + Glycerophosphoethanolamine + ddca  (cytosol)
   Genes: SARE_RS19190

59. Lysophospholipase L2 (2-acylglycerophosphoethanolamine, n-C18:1), EC 3.1.1.5
   H2O + 2-Acyl-sn-glycero-3-phosphoethanolamine octadec-11-enoyl <-> H+ + Glycerophosphoethanolamine + octadecenoate  (cytosol)
   Genes: SARE_RS19190

60. Lysophospholipase L2 (2-acylglycerophosphoethanolamine, n-C14:0), EC 3.1.1.5
   H2O + 2-Acyl-sn-glycero-3-phosphoethanolamine tetradecanoyl <-> H+ + Glycerophosphoethanolamine + Myristic acid  (cytosol)
   Genes: SARE_RS19190

61. Lysophospholipase L2 (2-acylglycerophosphoethanolamine, n-C18:0), EC 3.1.1.5
   H2O + 2-Acyl-sn-glycero-3-phosphoethanolamine (n-C18:0) <-> H+ + Glycerophosphoethanolamine + ocdca  (cytosol)
   Genes: SARE_RS19190

62. Lysophospholipase L1 (2-acylglycerophosphoethanolamine, n-C14:0) (periplasm), EC 3.1.1.5
   H2O + 1-Acyl-sn-glycero-3-phosphoethanolamine tetradecanoyl <-> H+ + Glycerophosphoethanolamine + Myristic acid  (cytosol)
   Genes: SARE_RS19190

63. sn-Glycero-3-phosphoethanolamine glycerophosphohydrolase, EC 3.1.4.2, 3.1.4.46
   H2O + Glycerophosphoethanolamine -> H+ + Glycerol-3-phosphate + Aminoethanol  (cytosol)
   Genes: SARE_RS24560 and SARE_RS12170

64. Lysophospholipase L1 (2-acylglycerophosphoethanolamine, n-C16:0) (periplasm), EC 3.1.1.5
   H2O + 1-Acyl-sn-glycero-3-phosphoethanolamine hexadecanoyl <-> H+ + Palmitate + Glycerophosphoethanolamine  (cytosol)
   Genes: SARE_RS19190

65. Lysophospholipase L1 (2-acylglycerophosphoglycerol, n-C16:0) (periplasm), EC 3.1.1.5
   H2O + 1-Acyl-sn-glycero-3-phosphoglycerol hexadecanoyl <-> H+ + Palmitate + Glycerophosphoglycerol  (cytosol)
   Genes: SARE_RS19190

66. Lysophospholipase L2 (2-acylglycerophosphoglycerol, n-C16:0), EC 3.1.1.5
   H2O + 2-Acyl-sn-glycero-3-phosphoglycerol hexadecanoyl <-> H+ + Palmitate + Glycerophosphoglycerol  (cytosol)
   Genes: SARE_RS19190

67. Lysophospholipase L1 (2-acylglycerophosphoglycerol, n-C18:0) (periplasm), EC 3.1.1.5
   H2O + 1-Acyl-sn-glycero-3-phosphoglycerol octadecanoyl <-> H+ + ocdca + Glycerophosphoglycerol  (cytosol)
   Genes: SARE_RS19190

68. Lysophospholipase L2 (2-acylglycerophosphoglycerol, n-C18:0), EC 3.1.1.5
   H2O + 2-Acyl-sn-glycero-3-phosphoglycerol octadecanoyl <-> H+ + ocdca + Glycerophosphoglycerol  (cytosol)
   Genes: SARE_RS19190

69. Lysophospholipase L1 (2-acylglycerophosphoglycerol, n-C14:1) (periplasm), EC 3.1.1.5
   H2O + 1-Acyl-sn-glycero-3-phosphoglycerol tetradec-7-enoyl <-> H+ + Glycerophosphoglycerol + tetradecenoate  (cytosol)
   Genes: SARE_RS19190

70. Lysophospholipase L2 (2-acylglycerophosphoglycerol, n-C14:0), EC 3.1.1.5
   H2O + 2-Acyl-sn-glycero-3-phosphoglycerol tetradecanoyl <-> H+ + Glycerophosphoglycerol + Myristic acid  (cytosol)
   Genes: SARE_RS19190

71. Lysophospholipase L2 (2-acylglycerophosphoglycerol, n-C18:1), EC 3.1.1.5
   H2O + 2-Acyl-sn-glycero-3-phosphoglycerol octadec-11-enoyl <-> H+ + Glycerophosphoglycerol + octadecenoate  (cytosol)
   Genes: SARE_RS19190

72. Lysophospholipase L1 (2-acylglycerophosphoglycerol, n-C12:0) (periplasm), EC 3.1.1.5
   H2O + 1-Acyl-sn-glycero-3-phosphoglycerol dodecanoyl <-> H+ + ddca + Glycerophosphoglycerol  (cytosol)
   Genes: SARE_RS19190

73. Lysophospholipase L1 (2-acylglycerophosphoglycerol, n-C14:0) (periplasm), EC 3.1.1.5
   H2O + 1-Acyl-sn-glycero-3-phosphoglycerol tetradecanoyl <-> H+ + Glycerophosphoglycerol + Myristic acid  (cytosol)
   Genes: SARE_RS19190

74. Lysophospholipase L1 (2-acylglycerophosphoglycerol, n-C18:1) (periplasm), EC 3.1.1.5
   H2O + 1-Acyl-sn-glycero-3-phosphoglycerol octadec-11-enoyl <-> H+ + Glycerophosphoglycerol + octadecenoate  (cytosol)
   Genes: SARE_RS19190

75. Lysophospholipase L2 (2-acylglycerophosphoglycerol, n-C16:1), EC 3.1.1.5
   H2O + 2-Acyl-sn-glycero-3-phosphoglycerol hexadec-9-enoyl <-> H+ + Glycerophosphoglycerol + hexadecenoate  (cytosol)
   Genes: SARE_RS19190

76. Lysophospholipase L2 (2-acylglycerophosphoethanolamine, n-C16:1), EC 3.1.1.5
   H2O + 2-Acyl-sn-glycero-3-phosphoethanolamine hexadec-9-enoyl <-> H+ + Glycerophosphoethanolamine + hexadecenoate  (cytosol)
   Genes: SARE_RS19190

77. Lysophospholipase L1 (2-acylglycerophosphoethanolamine, n-C14:1) (periplasm), EC 3.1.1.5
   H2O + 1-Acyl-sn-glycero-3-phosphoethanolamine tetradec-7-enoyl <-> H+ + Glycerophosphoethanolamine + tetradecenoate  (cytosol)
   Genes: SARE_RS19190

78. 1-tetradec-7-enoyl-sn-glycerol 3-phosphate O-acyltransferase (n-C14:1), EC 2.3.1.51
   H+ + Tetradecenoyl-ACP + 1-tetradec-7-enoyl-sn-glycerol 3-phosphate -> ACP + 1,2-ditetradec-7-enoyl-sn-glycerol 3-phosphate  (cytosol)
   Genes: SARE_RS18830 and SARE_RS05740 and SARE_RS19235 and SARE_RS19860

79. CDP-diacylglycerol synthetase (n-C14:1), EC 2.7.7.41
   CTP + 1,2-ditetradec-7-enoyl-sn-glycerol 3-phosphate <-> PPi + H+ + CDP-1,2-ditetradec-7-enoylglycerol  (cytosol)
   Genes: SARE_RS06110

80. Phosphatidylserine syntase (n-C14:1), EC 2.7.8.8
   L-Serine + CDP-1,2-ditetradec-7-enoylglycerol -> CMP + 2 H+ + phosphatidylserine ditetradec-7-enoyl  (cytosol)
   Genes: SARE_RS20610

81. Phosphatidylserine decarboxylase (n-C14:1), EC 4.1.1.65
   2 H+ + phosphatidylserine ditetradec-7-enoyl <-> CO2 + phosphatidylethanolamine ditetradec-7-enoyl  (cytosol)
   Genes: SARE_RS20605

82. 1-octadecanoyl-sn-glycerol 3-phosphate O-acyltransferase (n-C18:0), EC 2.3.1.51
   2 H+ + Octadecanoyl-ACP + 1-octadecanoyl-sn-glycerol 3-phosphate -> ACP + 1,2-dioctadecanoyl-sn-glycerol 3-phosphate  (cytosol)
   Genes: SARE_RS18830 and SARE_RS19235 and SARE_RS05740 and SARE_RS19860

83. CDP-diacylglycerol synthetase (n-C18:0), EC 2.7.7.41
   CTP + 1,2-dioctadecanoyl-sn-glycerol 3-phosphate <-> PPi + H+ + CDP-1,2-dioctadecanoylglycerol  (cytosol)
   Genes: SARE_RS06110

84. Phosphatidylserine syntase (n-C18:0), EC 2.7.8.8
   L-Serine + CDP-1,2-dioctadecanoylglycerol -> CMP + 2 H+ + phosphatidylserine dioctadecanoyl  (cytosol)
   Genes: SARE_RS20610

85. Phosphatidylserine decarboxylase (n-C18:0), EC 4.1.1.65
   2 H+ + phosphatidylserine dioctadecanoyl <-> CO2 + phosphatidylethanolamine dioctadecanoyl  (cytosol)
   Genes: SARE_RS20605

86. sn-Glycero-3-phosphocholine glycerophosphohydrolase, EC 3.1.4.2, 3.1.4.46
   H2O + Glycerophosphocholine -> H+ + Glycerol-3-phosphate + Choline  (cytosol)
   Genes: SARE_RS24560 and SARE_RS12170

87. Lysophospholipase L2 (2-acylglycerophosphoglycerol, n-C14:1), EC 3.1.1.5
   H2O + 2-Acyl-sn-glycero-3-phosphoglycerol tetradec-7-enoyl -> H+ + Glycerophosphoglycerol + tetradecenoate  (cytosol)
   Genes: SARE_RS19190

88. Lysophospholipase L2 (2-acylglycerophosphoethanolamine, n-C14:1), EC 3.1.1.5
   H2O + 2-Acyl-sn-glycero-3-phosphoethanolamine tetradec-7-enoyl -> H+ + Glycerophosphoethanolamine + tetradecenoate  (cytosol)
   Genes: SARE_RS19190

89. Lysophospholipase L1 (2-acylglycerophosphoethanolamine, n-C18:0) (periplasm), EC 3.1.1.5
   H2O + H+ + L-2-Lysophosphatidylethanolamine -> Glycerophosphoethanolamine + ocdca  (cytosol)
   Genes: SARE_RS19190

90. Lysophospholipase L2 (2-acylglycerophosphotidate, n-C14:1), EC 3.1.1.5
   H2O + 2-tetradec-7-enoyl-sn-glycerol 3-phosphate -> 2 H+ + Glycerol-3-phosphate + tetradecenoate  (cytosol)
   Genes: SARE_RS19190

Genes: SARE_RS19190, SARE_RS18830, SARE_RS19235, SARE_RS05740, SARE_RS19860, SARE_RS06110, SARE_RS20610, SARE_RS24560, SARE_RS12170, SARE_RS20605, SARE_RS05745, SARE_RS05840, SARE_RS16955, SARE_RS08755, SARE_RS12375, SARE_RS06685